Path2Models BMID000000142398: Peptidoglycan biosynthesis
Organism: Chlamydia trachomatis L1/115
13 reactions and 15 genes.
The model assigns no subsystems; reactions are grouped by the KEGG pathway of their KEGG reaction, so a group may be only a fragment of its pathway. Arrows are two-way because the pipeline did not curate directions.

reaction | equation | compartment | EC | gene rule | PMID
UDP-N-acetylmuramoyl-L-alanyl-D-glutamyl-meso-2,6-diaminoheptanedioate:D-alanyl-D-alanine ligase(ADP-forming) | H(+) + UDP-N-acetylmuramoyl-L-alanyl-D-glutamyl-6-carboxy-L-lysyl-D-alanyl-D-alanine + ADP + phosphate ⇌ UDP-N-acetylmuramoyl-L-alanyl-D-gamma-glutamyl-meso-2,6-diaminoheptanedioate(4-) + ATP + D-alanyl-D-alanine | intracellular | 6.3.2.10, 6.3.2.15 | L1115_00805 or MetaCyc_GJU4_805_MONOMER | -
UDP-N-acetylmuramoyl-L-alanyl-D-glutamyl-L-lysine:alanyl-D-alanine ligase (ADP-forming) | H(+) + ADP + UDP-N-acetyl-alpha-D-muramoyl-L-alanyl-gamma-D-glutamyl-L-lysyl-D-alanyl-D-alanine + phosphate ⇌ ATP + D-alanyl-D-alanine + UDP-N-acetylmuramoyl-L-alanyl-D-gamma-glutamyl-L-lysine(3-) | intracellular | 6.3.2.10 | L1115_00805 | -
D-alanine:D-alanine ligase (ADP-forming) | H(+) + D-alanyl-D-alanine + ADP + phosphate ⇌ 2 D-alanine zwitterion + ATP | intracellular | 6.3.2.4 | MetaCyc_GJU4_811_MONOMER | -
UDP-N-acetylmuramoyl-L-alanyl-D-glutamate:(L)-meso-2,6-diaminoheptanedioate gamma-ligase (ADP-forming) | H(+) + UDP-N-acetylmuramoyl-L-alanyl-D-gamma-glutamyl-meso-2,6-diaminoheptanedioate(4-) + ADP + phosphate ⇌ ATP + meso-2,6-diaminopimelic acid dizwitterion + UDP-N-acetylmuramoyl-L-alanyl-D-glutamate(4-) | intracellular | 6.3.2.13 | L1115_00275 or MetaCyc_GJU4_283_MONOMER | -
UDP-N-acetylmuramoyl-L-alanine:D-glutamate ligase(ADP-forming) | H(+) + ADP + phosphate + UDP-N-acetylmuramoyl-L-alanyl-D-glutamate(4-) ⇌ UDP-N-acetylmuramoyl-L-alaninate(3-) + ATP + D-glutamate | intracellular | 6.3.2.9 | L1115_00807 or MetaCyc_GJU4_807_MONOMER | -
UDP-N-acetylmuramate:L-alanine ligase (ADP-forming) | H(+) + UDP-N-acetylmuramoyl-L-alaninate(3-) + ADP + phosphate ⇌ ATP + L-alanine zwitterion + UDP-N-acetyl-alpha-D-muramate | intracellular | 6.3.2.8 | MetaCyc_GJU4_811_MONOMER | -
UDP-N-acetylmuramate:NADP+ oxidoreductase | H(+) + NADH(2-) + UDP-N-acetyl-3-O-(1-carboxylatovinyl)-alpha-D-glucosamine ⇌ UDP-N-acetyl-alpha-D-muramate + NAD(+) | intracellular | 1.1.1.158 | L1115_00884 | -
UDP-N-acetylmuramate:NADP+ oxidoreductase | H(+) + UDP-N-acetyl-3-O-(1-carboxylatovinyl)-alpha-D-glucosamine + NADPH ⇌ NADP(+) + UDP-N-acetyl-alpha-D-muramate | intracellular | 1.1.1.158 | L1115_00884 or MetaCyc_GJU4_885_MONOMER | -
UDP-N-acetyl-D-glucosamine:N-acetyl-alpha-D-muramyl(oyl-L-Ala-gamma-D-Glu-L-Lys-D-Ala-D-Ala)-diphosphoundecaprenol 4-beta-N-acetylglucosaminlytransferase | H(+) + undecaprenyldiphosphonato-N-acetyl-(N-acetylglucosaminyl)muramoyl-L-alanyl-gamma-D-glutamyl-L-lysyl-D-alanyl-D-alanine + UDP ⇌ undecaprenyldiphosphonato-N-acetylmuramoyl-L-alanyl-D-gamma-glutamyl-L-lysyl-D-alanyl-D-alanine + UDP-N-acetyl-alpha-D-glucosamine(2-) | intracellular | 2.4.1.227 | L1115_00810 or MetaCyc_GJU4_810_MONOMER | -
UDPMurAc(oyl-L-Ala-D-gamma-Glu-L-Lys-D-Ala-D-Ala):undecaprenyl-phosphate phospho-N-acetylmuramoyl-pentapeptide-transferase | undecaprenyldiphosphonato-N-acetylmuramoyl-L-alanyl-D-gamma-glutamyl-L-lysyl-D-alanyl-D-alanine + UMP(2-) ⇌ UDP-N-acetyl-alpha-D-muramoyl-L-alanyl-gamma-D-glutamyl-L-lysyl-D-alanyl-D-alanine + ditrans,octacis-undecaprenyl phosphate | intracellular | 2.7.8.13 | L1115_00806 | -
UDP-N-acetylmuramoyl-L-alanyl-gamma-D-glutamyl-meso-2,6-diaminopimeloyl-D-alanyl-D-alanine:undecaprenyl-phosphate phospho-N-acetylmuramoyl-pentapeptide-transferase | UDP-N-acetylmuramoyl-L-alanyl-D-glutamyl-6-carboxy-L-lysyl-D-alanyl-D-alanine + ditrans,octacis-undecaprenyl phosphate ⇌ N-acetylmuramoyl-L-alanyl-D-glutamyl-meso-2,6-diaminopimelyl-D-alanyl-D-alanine-diphosphoundecaprenol + UMP(2-) | intracellular | 2.7.8.13 | L1115_00806 or MetaCyc_GJU4_806_MONOMER | -
UDP-N-acetyl-D-glucosamine:undecaprenyl-diphospho-N-acetylmuramoyl-L-alanyl-gamma-D-glutamyl-meso-2,6-diaminopimeloyl-D-alanyl-D-alanine 4-beta-N-acetylglucosaminlytransferase | H(+) + N-acetylmuramoyl-L-alanyl-D-glutamyl-meso-2,6-diaminopimelyl-D-alanyl-D-alanine-diphosphoundecaprenyl-N-acetylglucosamine + UDP ⇌ N-acetylmuramoyl-L-alanyl-D-glutamyl-meso-2,6-diaminopimelyl-D-alanyl-D-alanine-diphosphoundecaprenol + UDP-N-acetyl-alpha-D-glucosamine(2-) | intracellular | 2.4.1.227 | L1115_00810 or MetaCyc_GJU4_810_MONOMER | -
Phosphoenolpyruvate:UDP-N-acetyl-D-glucosamine 1-carboxyvinyl-transferase | UDP-N-acetyl-alpha-D-glucosamine(2-) + phosphoenolpyruvate ⇌ UDP-N-acetyl-3-O-(1-carboxylatovinyl)-alpha-D-glucosamine + phosphate | intracellular | 2.5.1.7 | L1115_00475 or MetaCyc_GJU4_482_MONOMER | -

Genes: L1115_00805, MetaCyc_GJU4_805_MONOMER, L1115_00275, MetaCyc_GJU4_283_MONOMER, L1115_00475, MetaCyc_GJU4_482_MONOMER, L1115_00884, MetaCyc_GJU4_885_MONOMER, L1115_00810, MetaCyc_GJU4_810_MONOMER, L1115_00806, L1115_00807, MetaCyc_GJU4_807_MONOMER, MetaCyc_GJU4_806_MONOMER, MetaCyc_GJU4_811_MONOMER